# beta-Lactam resistance - Herbaspirillum sp. DW155
KEGG pathway hew01501
Organism: Herbaspirillum sp. DW155 (Prokaryotes > Bacteria > Betaproteobacteria > Herbaspirillum)
The steps and any description are KEGG's general ones. This genome's genes are matched to them by orthology.
Class: Human Diseases > Drug resistance: antimicrobial

[Interactions and regulation (reference wiring, genes placed by orthology)]
* HBDW_40400 [adeS] indirectly activates HBDW_40380 [adeB].
* HBDW_24870 [penP] inhibits beta-Lactam antibiotics.
* beta-Lactam antibiotics inhibits HBDW_12830 [mrcA]/HBDW_43140 [mrcA], mrdA, HBDW_02950 [ftsI] and the complex of HBDW_04900 [acrB] group (HBDW_04900 [acrB], HBDW_12300 [acrB], HBDW_47470 [acrB], HBDW_47540 [acrB], HBDW_40380 [adeB]) + HBDW_04910 [acrA] group (HBDW_04910 [acrA], HBDW_12290 [acrA], HBDW_47480 [acrA], HBDW_47530 [acrA]) + adeC group (adeC, HBDW_29400 [tolC], HBDW_29610 [tolC], HBDW_35890 [tolC], HBDW_04890 [oprM], HBDW_14180 [oprM], HBDW_16820 [oprM], HBDW_20420 [oprM], HBDW_26620 [oprM], HBDW_28160 [oprM], HBDW_28800 [oprM], HBDW_33680 [oprM], HBDW_35760 [oprM], HBDW_47460 [oprM]).
* beta-Lactam antibiotics indirectly activates HBDW_00970 [ampG].
* HBDW_00970 [ampG] indirectly activates nagZ.
* HBDW_40390 [adeR] indirectly activates HBDW_40380 [adeB].

[Genes]
* HBDW_00970: AmpG family muropeptide MFS transporter [K08218]
* nagZ (HBDW_18170): (GenBank) beta-N-acetylhexosaminidase [K01207; EC 3.2.1.52]
* HBDW_24870: serine hydrolase [K17836; EC 3.5.2.6]
* bla (HBDW_34730): (GenBank) class
* HBDW_04910: efflux RND transporter periplasmic adaptor subunit [K03585]
* HBDW_12290: efflux RND transporter periplasmic adaptor subunit [K03585]
* HBDW_47480: efflux RND transporter periplasmic adaptor subunit [K03585]
* HBDW_47530: efflux RND transporter periplasmic adaptor subunit [K03585]
* HBDW_04900: efflux RND transporter permease subunit [K18138]
* HBDW_12300: efflux RND transporter permease subunit [K18138]
* HBDW_47470: efflux RND transporter permease subunit [K18138]
* HBDW_47540: efflux RND transporter permease subunit [K18138]
* HBDW_04890: efflux transporter outer membrane subunit [K18139]
* adeC (HBDW_12310): (GenBank) AdeC/AdeK/OprM family multidrug efflux complex outer membrane factor [K18139]
* HBDW_14180: efflux transporter outer membrane subunit [K18139]
* HBDW_16820: efflux transporter outer membrane subunit [K18139]
* HBDW_20420: efflux transporter outer membrane subunit [K18139]
* HBDW_26620: efflux transporter outer membrane subunit [K18139]
* HBDW_28160: efflux transporter outer membrane subunit [K18139]
* HBDW_28800: efflux transporter outer membrane subunit [K18139]
* HBDW_33680: efflux transporter outer membrane subunit [K18139]
* HBDW_35760: efflux transporter outer membrane subunit [K18139]
* HBDW_47460: efflux transporter outer membrane subunit [K18139]
* HBDW_40400: HAMP domain-containing protein [K18143; EC 2.7.13.3]
* HBDW_40390: response regulator [K18144]
* HBDW_40380: multidrug efflux RND transporter permease subunit [K18146]
* HBDW_29400: TolC family protein [K12340]
* HBDW_29610: TolC family outer membrane protein [K12340]
* HBDW_35890: TolC family protein [K12340]
* HBDW_12830: penicillin-binding protein 1A [K05366; EC 2.4.99.28, 3.4.16.4]
* HBDW_43140: penicillin-binding protein 1A [K05366; EC 2.4.99.28, 3.4.16.4]
* mrdA (HBDW_48010): (GenBank) penicillin-binding protein 2 [K05515; EC 3.4.16.4]
* HBDW_02950: penicillin-binding protein 2 [K03587; EC 3.4.16.4]
